Pathway: Propanoate metabolism - Listeria monocytogenes N53-1 (serotype 1/2a)
KEGG pathway lmob00640
Organism: Listeria monocytogenes N53-1 (serotype 1/2a) (Prokaryotes > Bacteria > Bacilli > Listeria)
The steps and any description are KEGG's general ones. This genome's genes are matched to them by orthology.
Class: Metabolism > Carbohydrate metabolism

Reactions
- 3-Oxopropanoate => Acetyl-CoA. 3-Oxopropanoate + CoA + NAD+ <=> Acetyl-CoA + CO2 + NADH + H+ (R00705, EC 1.2.1.18, 1.2.1.27). Catalysed by malonate-semialdehyde dehydrogenase (acetylating) / methylmalonate-semialdehyde dehydrogenase: BN419_0444.
- 3-Oxopropanoate => Acetyl-CoA. 3-Oxopropanoate + CoA + NADP+ <=> Acetyl-CoA + CO2 + NADPH + H+ (R00706, EC 1.2.1.18). Catalysed by malonate-semialdehyde dehydrogenase (acetylating) / methylmalonate-semialdehyde dehydrogenase: BN419_0444.
- Propanoyl-CoA <=> Propionyladenylate. Propionyladenylate + CoA <=> AMP + Propanoyl-CoA (R00926, EC 6.2.1.1). Catalysed by acetyl-CoA synthetase: BN419_3235.
- Propionyladenylate <=> Propanoate. ATP + Propanoate <=> Diphosphate + Propionyladenylate (R01354, EC 6.2.1.1). Catalysed by acetyl-CoA synthetase: BN419_3235.
- Propanoyl phosphate <=> Propanoyl-CoA. Propanoyl-CoA + Orthophosphate <=> Propanoyl phosphate + CoA (R00921, EC 2.3.1.222, 2.3.1.8). Catalysed by phosphate acetyltransferase: BN419_2535; phosphate propanoyltransferase: BN419_1358.
- 2-Oxobutanoate <=> Propanoyl-CoA. 2-Oxobutanoate + CoA <=> Propanoyl-CoA + Formate (R06987, EC 2.3.1.54). Catalysed by formate C-acetyltransferase: BN419_1647, BN419_2302.
- Enzyme N6-(S-propyldihydrolipoyl)lysine => Enzyme N6-(dihydrolipoyl)lysine + Propanoyl-CoA. Propanoyl-CoA + Enzyme N6-(dihydrolipoyl)lysine <=> CoA + Enzyme N6-(S-propyldihydrolipoyl)lysine (R10998, EC 2.3.1.168). Catalysed by 2-oxoisovalerate dehydrogenase E2 component (dihydrolipoyl transacylase): BN419_1612.
- Enzyme N6-(dihydrolipoyl)lysine => Enzyme N6-(lipoyl)lysine. Enzyme N6-(dihydrolipoyl)lysine + NAD+ <=> Enzyme N6-(lipoyl)lysine + NADH + H+ (R07618, EC 1.8.1.4). Catalysed by dihydrolipoyl dehydrogenase: BN419_1270, BN419_1604.
- Propanoate <=> Propanoyl phosphate. ATP + Propanoate <=> ADP + Propanoyl phosphate (R01353, EC 2.7.2.1). Catalysed by acetate kinase: BN419_1369.
- Propenoyl-CoA => Propanoyl-CoA. Propanoyl-CoA + NADP+ <=> Propenoyl-CoA + NADPH + H+ (R00919, EC 1.3.1.-). Catalysed by acrylyl-CoA reductase (NADPH): BN419_0901.
- Acetyl-CoA => Malonyl-CoA. ATP + Acetyl-CoA + HCO3- <=> ADP + Orthophosphate + Malonyl-CoA (R00742, EC 6.4.1.2). Catalysed by acetyl-CoA carboxylase, biotin carboxylase subunit: BN419_1590; acetyl-CoA carboxylase carboxyl transferase subunit alpha: BN419_1839; acetyl-CoA carboxylase carboxyl transferase subunit beta: BN419_1841; acetyl-CoA carboxylase biotin carboxyl carrier protein: BN419_1589.
- (S)-Methylmalonate semialdehyde => Propanoyl-CoA. (S)-Methylmalonate semialdehyde + CoA + NAD+ <=> Propanoyl-CoA + CO2 + NADH + H+ (R00935, EC 1.2.1.27). Catalysed by malonate-semialdehyde dehydrogenase (acetylating) / methylmalonate-semialdehyde dehydrogenase: BN419_0444.
- 2-Hydroxybutanoic acid <=> 2-Oxobutanoate. 2-Hydroxybutanoic acid + NAD+ <=> 2-Oxobutanoate + NADH + H+ (R01000, EC 1.1.1.27). Catalysed by L-lactate dehydrogenase: BN419_0226, BN419_1793, BN419_1975.
- Glycerone phosphate => Methylglyoxal. Glycerone phosphate <=> Methylglyoxal + Orthophosphate (R01016, EC 4.2.3.3). Catalysed by methylglyoxal synthase: BN419_2290.
- Methylglyoxal => Hydroxyacetone. Methylglyoxal + NADPH + H+ <=> Hydroxyacetone + NADP+ (R02528, EC 1.1.1.-). Catalysed by NADP-dependent alcohol dehydrogenase: BN419_0643.
- (S)-Lactaldehyde <=> Methylglyoxal. (S)-Lactaldehyde + NADP+ <=> Methylglyoxal + NADPH + H+ (R02260, EC 1.1.1.283). Catalysed by methylglyoxal/glyoxal reductase: BN419_0972.
- Propane-1,2-diol => Propanal. Propane-1,2-diol <=> Propanal + H2O (R02376, EC 4.2.1.28). Catalysed by propanediol dehydratase large subunit: BN419_1350; propanediol dehydratase medium subunit: BN419_1351; propanediol dehydratase small subunit: BN419_1352.
- Propanal => Propane-1-ol. Propane-1-ol + NAD+ <=> Propanal + NADH + H+ (R02377, EC 1.1.1.202). Catalysed by 1-propanol dehydrogenase: BN419_1366.
- Propanal => Propanoyl-CoA. Propanal + NAD+ + CoA <=> Propanoyl-CoA + NADH + H+ (R09097, EC 1.2.1.87). Catalysed by propionaldehyde dehydrogenase: BN419_1365.
